Pathway: Biosynthesis of secondary metabolites - Kaistella faecalis (part 1 of 2)
KEGG pathway cfae01110
Organism: Kaistella faecalis (Prokaryotes > Bacteria > Bacteroidota > Kaistella)
Projected from a reference pathway through KEGG orthologs, so not all of it need apply to this organism.
Class: Pathway map

Histidine biosynthesis, PRPP => histidine (module M00026, complete in this genome):
1) 5-Phospho-alpha-D-ribose 1-diphosphate <=> 1-(5-Phospho-D-ribosyl)-ATP. 1-(5-Phospho-D-ribosyl)-ATP + Diphosphate <=> ATP + 5-Phospho-alpha-D-ribose 1-diphosphate (R01071, EC 2.4.2.17). Catalysed by ATP phosphoribosyltransferase: hisG (LL667_02175).
2) 1-(5-Phospho-D-ribosyl)-ATP <=> Phosphoribosyl-AMP. 1-(5-Phospho-D-ribosyl)-ATP + H2O <=> Phosphoribosyl-AMP + Diphosphate (R04035, EC 3.6.1.31). Catalysed by phosphoribosyl-AMP cyclohydrolase / phosphoribosyl-ATP pyrophosphohydrolase: hisIE (LL667_02140).
3) Phosphoribosyl-AMP <=> 5-(5-Phospho-D-ribosylaminoformimino)-1-(5-phosphoribosyl)-imidazole-4-carboxamide. Phosphoribosyl-AMP + H2O <=> 5-(5-Phospho-D-ribosylaminoformimino)-1-(5-phosphoribosyl)-imidazole-4-carboxamide (R04037, EC 3.5.4.19). Catalysed by phosphoribosyl-AMP cyclohydrolase / phosphoribosyl-ATP pyrophosphohydrolase: hisIE.
4) 5-(5-Phospho-D-ribosylaminoformimino)-1-(5-phosphoribosyl)-imidazole-4-carboxamide <=> N-(5'-Phospho-D-1'-ribulosylformimino)-5-amino-1-(5''-phospho-D-ribosyl)-4-imidazolecarboxamide (R04640, EC 5.3.1.16). Catalysed by phosphoribosylformimino-5-aminoimidazole carboxamide ribotide isomerase: hisA (LL667_02150).
5) N-(5'-Phospho-D-1'-ribulosylformimino)-5-amino-1-(5''-phospho-D-ribosyl)-4-imidazolecarboxamide <=> D-erythro-1-(Imidazol-4-yl)glycerol 3-phosphate. N-(5'-Phospho-D-1'-ribulosylformimino)-5-amino-1-(5''-phospho-D-ribosyl)-4-imidazolecarboxamide + L-Glutamine <=> D-erythro-1-(Imidazol-4-yl)glycerol 3-phosphate + 1-(5'-Phosphoribosyl)-5-amino-4-imidazolecarboxamide + L-Glutamate (R04558, EC 4.3.2.10). Catalysed by imidazole glycerol-phosphate synthase subunit HisF: hisF (LL667_02145); imidazole glycerol-phosphate synthase subunit HisH: hisH (LL667_02155).
6) D-erythro-1-(Imidazol-4-yl)glycerol 3-phosphate <=> 3-(Imidazol-4-yl)-2-oxopropyl phosphate. D-erythro-1-(Imidazol-4-yl)glycerol 3-phosphate <=> 3-(Imidazol-4-yl)-2-oxopropyl phosphate + H2O (R03457, EC 4.2.1.19). Catalysed by imidazoleglycerol-phosphate dehydratase / histidinol-phosphatase: hisB (LL667_02160).
7) 3-(Imidazol-4-yl)-2-oxopropyl phosphate <=> L-Histidinol phosphate. L-Histidinol phosphate + 2-Oxoglutarate <=> 3-(Imidazol-4-yl)-2-oxopropyl phosphate + L-Glutamate (R03243, EC 2.6.1.9). Catalysed by histidinol-phosphate aminotransferase: hisC (LL667_02165).
8) L-Histidinol phosphate <=> L-Histidinol. L-Histidinol phosphate + H2O <=> L-Histidinol + Orthophosphate (R03013, EC 3.1.3.15). Catalysed by imidazoleglycerol-phosphate dehydratase / histidinol-phosphatase: hisB.
9) L-Histidinol <=> L-Histidinal. L-Histidinol + NAD+ <=> L-Histidinal + NADH + H+ (R03012, EC 1.1.1.23). Catalysed by histidinol dehydrogenase: hisD (LL667_02170).
10) L-Histidinal <=> L-Histidine. L-Histidinal + H2O + NAD+ <=> L-Histidine + NADH + H+ (R01163, EC 1.1.1.23). Catalysed by histidinol dehydrogenase: hisD.

Heme biosynthesis, plants and bacteria, glutamate => heme (module M00121, complete in this genome):
1) L-Glutamate <=> L-Glutamyl-tRNA(Glu). tRNA(Glu) + L-Glutamate + ATP <=> L-Glutamyl-tRNA(Glu) + Diphosphate + AMP (R05578, EC 6.1.1.17, 6.1.1.24). Catalysed by glutamyl-tRNA synthetase: gltX (LL667_04150).
2) L-Glutamyl-tRNA(Glu) <=> (S)-4-Amino-5-oxopentanoate. L-Glutamyl-tRNA(Glu) + NADPH + H+ <=> (S)-4-Amino-5-oxopentanoate + tRNA(Glu) + NADP+ (R04109, EC 1.2.1.70). Catalysed by glutamyl-tRNA reductase: hemA (LL667_07090).
3) (S)-4-Amino-5-oxopentanoate <=> 5-Aminolevulinate. 5-Aminolevulinate <=> (S)-4-Amino-5-oxopentanoate (R02272, EC 5.4.3.8). Catalysed by glutamate-1-semialdehyde 2,1-aminomutase: hemL (LL667_03860).
4) 5-Aminolevulinate <=> Porphobilinogen. 2 5-Aminolevulinate <=> Porphobilinogen + 2 H2O (R00036, EC 4.2.1.24). Catalysed by porphobilinogen synthase: hemB (LL667_09415).
5) Porphobilinogen <=> Hydroxymethylbilane. 4 Porphobilinogen + H2O <=> Hydroxymethylbilane + 4 Ammonia (R00084, EC 2.5.1.61). Catalysed by hydroxymethylbilane synthase: hemC (LL667_07085).
6) Hydroxymethylbilane <=> Uroporphyrinogen III. Hydroxymethylbilane <=> Uroporphyrinogen III + H2O (R03165, EC 4.2.1.75). Catalysed by uroporphyrinogen-III synthase: LL667_06190, LL667_07080.
7) Uroporphyrinogen III <=> Coproporphyrinogen III. Uroporphyrinogen III <=> Coproporphyrinogen III + 4 CO2 (R03197, EC 4.1.1.37). Catalysed by uroporphyrinogen decarboxylase: hemE (LL667_07075).
8) Coproporphyrinogen III <=> Protoporphyrinogen IX. Coproporphyrinogen III + 2 S-Adenosyl-L-methionine <=> Protoporphyrinogen IX + 2 CO2 + 2 L-Methionine + 2 5'-Deoxyadenosine (R06895, EC 1.3.98.3). Catalysed by oxygen-independent coproporphyrinogen III oxidase: hemN (LL667_10605).
9) Protoporphyrinogen IX => Protoporphyrin. Protoporphyrinogen IX + 3 Acceptor <=> Protoporphyrin + 3 Reduced acceptor (R12605, EC 1.3.99.-). Catalysed by protoporphyrinogen IX oxidase: LL667_11035.
10) Protoporphyrin <=> Heme. Protoporphyrin + Fe2+ <=> Heme + 2 H+ (R00310, EC 4.98.1.1). Catalysed by protoporphyrin/coproporphyrin ferrochelatase: hemH (LL667_08765).

Tryptophan biosynthesis, chorismate => tryptophan (module M00023, complete in this genome):
1) Chorismate <=> Anthranilate. Chorismate + Ammonia <=> Anthranilate + Pyruvate + H2O (R00985, EC 4.1.3.27). Catalysed by anthranilate synthase component I: LL667_01700; anthranilate synthase component II: LL667_01690. Alternatively: Chorismate + L-Glutamine <=> Anthranilate + Pyruvate + L-Glutamate (R00986, EC 4.1.3.27). Catalysed by anthranilate synthase component I: LL667_01700; anthranilate synthase component II: LL667_01690.
2) Anthranilate <=> N-(5-Phospho-D-ribosyl)anthranilate. N-(5-Phospho-D-ribosyl)anthranilate + Diphosphate <=> Anthranilate + 5-Phospho-alpha-D-ribose 1-diphosphate (R01073, EC 2.4.2.18). Catalysed by anthranilate phosphoribosyltransferase: trpD (LL667_01685).
3) N-(5-Phospho-D-ribosyl)anthranilate <=> 1-(2-Carboxyphenylamino)-1-deoxy-D-ribulose 5-phosphate (R03509, EC 5.3.1.24). Catalysed by phosphoribosylanthranilate isomerase: LL667_01675.
4) 1-(2-Carboxyphenylamino)-1-deoxy-D-ribulose 5-phosphate <=> Indoleglycerol phosphate. 1-(2-Carboxyphenylamino)-1-deoxy-D-ribulose 5-phosphate <=> Indoleglycerol phosphate + CO2 + H2O (R03508, EC 4.1.1.48). Catalysed by indole-3-glycerol phosphate synthase: trpC (LL667_01680).
5) Indoleglycerol phosphate <=> L-Tryptophan. L-Serine + Indoleglycerol phosphate <=> L-Tryptophan + D-Glyceraldehyde 3-phosphate + H2O (R02722, EC 4.2.1.20). Catalysed by tryptophan synthase alpha chain: trpA (LL667_01665); tryptophan synthase beta chain: trpB (LL667_01670).

Glyoxylate cycle (module M00012, complete in this genome):
1) Acetyl-CoA + Oxaloacetate <=> Citrate. Citrate + CoA <=> Acetyl-CoA + H2O + Oxaloacetate (R00351, EC 2.3.3.1). Catalysed by citrate synthase: LL667_04905.
2) Citrate <=> cis-Aconitate. Citrate <=> cis-Aconitate + H2O (R01325, EC 4.2.1.3). Catalysed by aconitate hydratase: LL667_07715.
3) cis-Aconitate <=> Isocitrate. Isocitrate <=> cis-Aconitate + H2O (R01900, EC 4.2.1.3). Catalysed by aconitate hydratase: LL667_07715.
4) Isocitrate <=> Glyoxylate. Isocitrate <=> Succinate + Glyoxylate (R00479, EC 4.1.3.1). Catalysed by isocitrate/methylisocitrate lyase: aceA (LL667_03280).
5) Acetyl-CoA + Glyoxylate <=> (S)-Malate. (S)-Malate + CoA <=> Acetyl-CoA + H2O + Glyoxylate (R00472, EC 2.3.3.9). Catalysed by malate synthase: aceB (LL667_03285).
6) (S)-Malate <=> Oxaloacetate. (S)-Malate + NAD+ <=> Oxaloacetate + NADH + H+ (R00342, EC 1.1.1.37). Catalysed by malate dehydrogenase: LL667_03915.

Lycopene biosynthesis, geranylgeranyl-PP => lycopene (module M00097, complete in this genome):
1) Geranylgeranyl diphosphate <=> Prephytoene diphosphate. 2 Geranylgeranyl diphosphate <=> Diphosphate + Prephytoene diphosphate (R02065, EC 2.5.1.32). Catalysed by 15-cis-phytoene synthase: LL667_01770.
2) Prephytoene diphosphate <=> 15-cis-Phytoene. Prephytoene diphosphate <=> Diphosphate + 15-cis-Phytoene (R04218, EC 2.5.1.32). Catalysed by 15-cis-phytoene synthase: LL667_01770.
3) 15-cis-Phytoene <=> 15,9'-dicis-Phytofluene. Reaction R09653. No gene is listed for this step.
4) 15,9'-dicis-Phytofluene <=> 9,15,9'-tricis-zeta-Carotene. Reaction R09654. No gene is listed for this step.
5) 9,15,9'-tricis-zeta-Carotene <=> 9,9'-dicis-zeta-Carotene. Reaction R09655. No gene is listed for this step.
6) 9,9'-dicis-zeta-Carotene <=> 7,9,9'-tricis-Neurosporene. Reaction R09656. No gene is listed for this step.
7) 7,9,9'-tricis-Neurosporene <=> 7,9,7',9'-tetracis-Lycopene. Reaction R09658. No gene is listed for this step.
8) 7,9,7',9'-tetracis-Lycopene <=> Lycopene. Reaction R07512. No gene is listed for this step.
9) From the product of step 2: 15-cis-Phytoene <=> all-trans-Phytofluene. 15-cis-Phytoene + Acceptor <=> all-trans-Phytofluene + Reduced acceptor (R09692, EC 1.3.99.28, 1.3.99.29, 1.3.99.31). Catalysed by phytoene desaturase: crtI (LL667_01765).
10) all-trans-Phytofluene <=> all-trans-zeta-Carotene. all-trans-Phytofluene + Acceptor <=> all-trans-zeta-Carotene + Reduced acceptor (R04787, EC 1.3.99.28, 1.3.99.29, 1.3.99.31). Catalysed by phytoene desaturase: crtI.
11) all-trans-zeta-Carotene <=> all-trans-Neurosporene. all-trans-zeta-Carotene + Reduced acceptor + Oxygen <=> all-trans-Neurosporene + 2 H2O + Acceptor (R04798, EC 1.3.99.26, 1.3.99.28, 1.3.99.31). Catalysed by phytoene desaturase: crtI.
12) all-trans-Neurosporene <=> Lycopene. all-trans-Neurosporene + Reduced acceptor + Oxygen <=> Lycopene + Acceptor + 2 H2O (R04800, EC 1.3.99.26, 1.3.99.31). Catalysed by phytoene desaturase: crtI.

dTDP-L-Rha biosynthesis, Glc-1P => dTDP-L-Rha (module M00793, complete in this genome):
1) D-Glucose 1-phosphate <=> dTDP-glucose. dTTP + D-Glucose 1-phosphate <=> Diphosphate + dTDP-glucose (R02328, EC 2.7.7.24). Catalysed by glucose-1-phosphate thymidylyltransferase: LL667_08130, rfbA (LL667_09160).
2) dTDP-glucose <=> dTDP-4-oxo-6-deoxy-D-glucose. dTDP-glucose <=> dTDP-4-oxo-6-deoxy-D-glucose + H2O (R06513, EC 4.2.1.46). Catalysed by dTDP-glucose 4,6-dehydratase: rfbB (LL667_09150).
3) dTDP-4-oxo-6-deoxy-D-glucose <=> dTDP-4-dehydro-beta-L-rhamnose (R06514, EC 5.1.3.13). Catalysed by dTDP-4-dehydrorhamnose 3,5-epimerase: rfbC (LL667_09145).
4) dTDP-4-dehydro-beta-L-rhamnose <=> dTDP-L-rhamnose. dTDP-L-rhamnose + NADP+ <=> dTDP-4-dehydro-beta-L-rhamnose + NADPH + H+ (R02777, EC 1.1.1.133). Catalysed by dTDP-4-dehydrorhamnose reductase: rfbD (LL667_08025).

C10-C20 isoprenoid biosynthesis, bacteria (module M00364, complete in this genome):
1) Dimethylallyl diphosphate + Isopentenyl diphosphate <=> Geranyl diphosphate. Dimethylallyl diphosphate + Isopentenyl diphosphate <=> Diphosphate + Geranyl diphosphate (R01658, EC 2.5.1.1). Catalysed by geranylgeranyl diphosphate synthase, type II: LL667_10710.
2) Geranyl diphosphate + Isopentenyl diphosphate <=> trans,trans-Farnesyl diphosphate. Geranyl diphosphate + Isopentenyl diphosphate <=> Diphosphate + trans,trans-Farnesyl diphosphate (R02003, EC 2.5.1.10). Catalysed by geranylgeranyl diphosphate synthase, type II: LL667_10710.
3) trans,trans-Farnesyl diphosphate + Isopentenyl diphosphate <=> Geranylgeranyl diphosphate. trans,trans-Farnesyl diphosphate + Isopentenyl diphosphate <=> Diphosphate + Geranylgeranyl diphosphate (R02061, EC 2.5.1.29). Catalysed by geranylgeranyl diphosphate synthase, type II: LL667_10710.

Cysteine biosynthesis, serine => cysteine (module M00021, complete in this genome):
1) L-Serine <=> O-Acetyl-L-serine. L-Serine + Acetyl-CoA <=> O-Acetyl-L-serine + CoA (R00586, EC 2.3.1.30). Catalysed by serine O-acetyltransferase: LL667_03920, LL667_05800.
2) O-Acetyl-L-serine + Hydrogen sulfide <=> L-Cysteine. O-Acetyl-L-serine + Hydrogen sulfide <=> L-Cysteine + Acetate (R00897, EC 2.5.1.47). Catalysed by cysteine synthase: cysK (LL667_03925).

Riboflavin biosynthesis, plants and bacteria, GTP => riboflavin/FMN/FAD (module M00125, partly present):
1) GTP <=> 2,5-Diamino-6-(5-phospho-D-ribosylamino)pyrimidin-4(3H)-one. GTP + 4 H2O <=> Formate + 2,5-Diamino-6-(5-phospho-D-ribosylamino)pyrimidin-4(3H)-one + 2 Orthophosphate (R00425, EC 3.5.4.25). Catalysed by GTP cyclohydrolase II: ribA (LL667_08100); 3,4-dihydroxy 2-butanone 4-phosphate synthase / GTP cyclohydrolase II: ribB (LL667_08685).
2) 2,5-Diamino-6-(5-phospho-D-ribosylamino)pyrimidin-4(3H)-one <=> 5-Amino-6-(5'-phosphoribosylamino)uracil. 2,5-Diamino-6-(5-phospho-D-ribosylamino)pyrimidin-4(3H)-one + H2O <=> 5-Amino-6-(5'-phosphoribosylamino)uracil + Ammonia (R03459, EC 3.5.4.26). Catalysed by diaminohydroxyphosphoribosylaminopyrimidine deaminase / 5-amino-6-(5-phosphoribosylamino)uracil reductase: ribD (LL667_02795).
3) 5-Amino-6-(5'-phosphoribosylamino)uracil <=> 5-Amino-6-(5'-phospho-D-ribitylamino)uracil. 5-Amino-6-(5'-phospho-D-ribitylamino)uracil + NADP+ <=> 5-Amino-6-(5'-phosphoribosylamino)uracil + NADPH + H+ (R03458, EC 1.1.1.193). Catalysed by diaminohydroxyphosphoribosylaminopyrimidine deaminase / 5-amino-6-(5-phosphoribosylamino)uracil reductase: ribD.
4) 5-Amino-6-(5'-phospho-D-ribitylamino)uracil <=> 5-Amino-6-(1-D-ribitylamino)uracil. Reaction R07280. No gene is listed for this step.
5) New starting compound: D-Ribulose 5-phosphate <=> L-3,4-Dihydroxybutan-2-one 4-phosphate. D-Ribulose 5-phosphate <=> L-3,4-Dihydroxybutan-2-one 4-phosphate + Formate (R07281, EC 4.1.99.12). Catalysed by 3,4-dihydroxy 2-butanone 4-phosphate synthase / GTP cyclohydrolase II: ribB.
6) 5-Amino-6-(1-D-ribitylamino)uracil + L-3,4-Dihydroxybutan-2-one 4-phosphate <=> 6,7-Dimethyl-8-(D-ribityl)lumazine. 5-Amino-6-(1-D-ribitylamino)uracil + L-3,4-Dihydroxybutan-2-one 4-phosphate <=> 6,7-Dimethyl-8-(D-ribityl)lumazine + 2 H2O + Orthophosphate (R04457, EC 2.5.1.78). Catalysed by 6,7-dimethyl-8-ribityllumazine synthase: ribH (LL667_06110).
7) 6,7-Dimethyl-8-(D-ribityl)lumazine <=> Riboflavin. 2 6,7-Dimethyl-8-(D-ribityl)lumazine <=> Riboflavin + 5-Amino-6-(1-D-ribitylamino)uracil (R00066, EC 2.5.1.9). Catalysed by riboflavin synthase: LL667_04230.
8) Riboflavin <=> FMN. ATP + Riboflavin <=> ADP + FMN (R00549, EC 2.7.1.26). Catalysed by riboflavin kinase / FMN adenylyltransferase: LL667_00685.
9) FMN <=> FAD. ATP + FMN <=> Diphosphate + FAD (R00161, EC 2.7.7.2). Catalysed by riboflavin kinase / FMN adenylyltransferase: LL667_00685.

Menaquinone biosynthesis, chorismate (+ polyprenyl-PP) => menaquinol (module M00116, partly present):
1) Chorismate <=> Isochorismate (R01717, EC 5.4.4.2). Catalysed by isochorismate synthase: LL667_03530.
2) Isochorismate <=> 2-Succinyl-5-enolpyruvyl-6-hydroxy-3-cyclohexene-1-carboxylate. Isochorismate + 2-Oxoglutarate <=> 2-Succinyl-5-enolpyruvyl-6-hydroxy-3-cyclohexene-1-carboxylate + CO2 (R08165, EC 2.2.1.9). Catalysed by 2-succinyl-5-enolpyruvyl-6-hydroxy-3-cyclohexene-1-carboxylate synthase: menD (LL667_06380).
3) 2-Succinyl-5-enolpyruvyl-6-hydroxy-3-cyclohexene-1-carboxylate <=> (1R,6R)-6-Hydroxy-2-succinylcyclohexa-2,4-diene-1-carboxylate. Reaction R08166. No gene is listed for this step.
4) (1R,6R)-6-Hydroxy-2-succinylcyclohexa-2,4-diene-1-carboxylate <=> 2-Succinylbenzoate. 2-Succinylbenzoate + H2O <=> (1R,6R)-6-Hydroxy-2-succinylcyclohexa-2,4-diene-1-carboxylate (R04031, EC 4.2.1.113). Catalysed by o-succinylbenzoate synthase: menC (LL667_09270).
5) 2-Succinylbenzoate <=> 2-Succinylbenzoyl-CoA. ATP + 2-Succinylbenzoate + CoA <=> AMP + Diphosphate + 2-Succinylbenzoyl-CoA (R04030, EC 6.2.1.26). Catalysed by o-succinylbenzoate---CoA ligase: LL667_08195.
6) 2-Succinylbenzoyl-CoA <=> 1,4-Dihydroxy-2-naphthoyl-CoA. 2-Succinylbenzoyl-CoA <=> 1,4-Dihydroxy-2-naphthoyl-CoA + H2O (R07263, EC 4.1.3.36). Catalysed by naphthoate synthase: LL667_01375.
7) 1,4-Dihydroxy-2-naphthoyl-CoA <=> 1,4-Dihydroxy-2-naphthoate. 1,4-Dihydroxy-2-naphthoyl-CoA + H2O <=> 1,4-Dihydroxy-2-naphthoate + CoA (R07262, EC 3.1.2.28). Catalysed by 1,4-dihydroxy-2-naphthoyl-CoA hydrolase: LL667_03535.
8) 1,4-Dihydroxy-2-naphthoate + all-trans-Polyprenyl diphosphate <=> Demethylmenaquinol. all-trans-Polyprenyl diphosphate + 1,4-Dihydroxy-2-naphthoate <=> Demethylmenaquinol + Diphosphate + CO2 (R10757, EC 2.5.1.74). Catalysed by 1,4-dihydroxy-2-naphthoate polyprenyltransferase: menA (LL667_01370).
9) Demethylmenaquinol <=> Menaquinol. Demethylmenaquinol + S-Adenosyl-L-methionine <=> Menaquinol + S-Adenosyl-L-homocysteine (R09736, EC 2.1.1.163). Catalysed by demethylmenaquinone methyltransferase / 2-methoxy-6-polyprenyl-1,4-benzoquinol methylase: ubiE (LL667_10090).

Lysine biosynthesis, DAP aminotransferase pathway, aspartate => lysine (module M00527, partly present):
1) L-Aspartate <=> 4-Phospho-L-aspartate. ATP + L-Aspartate <=> ADP + 4-Phospho-L-aspartate (R00480, EC 2.7.2.4). Catalysed by aspartate kinase: LL667_09280.
2) 4-Phospho-L-aspartate <=> L-Aspartate 4-semialdehyde. L-Aspartate 4-semialdehyde + Orthophosphate + NADP+ <=> 4-Phospho-L-aspartate + NADPH + H+ (R02291, EC 1.2.1.11). Catalysed by aspartate-semialdehyde dehydrogenase: LL667_05920.
3) L-Aspartate 4-semialdehyde <=> (2S,4S)-4-Hydroxy-2,3,4,5-tetrahydrodipicolinate. L-Aspartate 4-semialdehyde + Pyruvate <=> (2S,4S)-4-Hydroxy-2,3,4,5-tetrahydrodipicolinate + H2O (R10147, EC 4.3.3.7). Catalysed by 4-hydroxy-tetrahydrodipicolinate synthase: dapA (LL667_09825).
4) (2S,4S)-4-Hydroxy-2,3,4,5-tetrahydrodipicolinate <=> 2,3,4,5-Tetrahydrodipicolinate. 2,3,4,5-Tetrahydrodipicolinate + NAD+ + H2O <=> (2S,4S)-4-Hydroxy-2,3,4,5-tetrahydrodipicolinate + NADH + H+ (R04198, EC 1.17.1.8). Catalysed by 4-hydroxy-tetrahydrodipicolinate reductase: LL667_10525, dapB (LL667_10780). Alternatively: 2,3,4,5-Tetrahydrodipicolinate + NADP+ + H2O <=> (2S,4S)-4-Hydroxy-2,3,4,5-tetrahydrodipicolinate + NADPH + H+ (R04199, EC 1.17.1.8). Catalysed by 4-hydroxy-tetrahydrodipicolinate reductase: LL667_10525, dapB.
5) 2,3,4,5-Tetrahydrodipicolinate <=> LL-2,6-Diaminoheptanedioate. Reaction R07613. No gene is listed for this step.
6) LL-2,6-Diaminoheptanedioate <=> meso-2,6-Diaminoheptanedioate (R02735, EC 5.1.1.7). Catalysed by diaminopimelate epimerase: dapF (LL667_10555).
7) meso-2,6-Diaminoheptanedioate <=> L-Lysine. meso-2,6-Diaminoheptanedioate <=> L-Lysine + CO2 (R00451, EC 4.1.1.20). Catalysed by diaminopimelate decarboxylase: lysA (LL667_07510).

Shikimate pathway, phosphoenolpyruvate + erythrose-4P => chorismate (module M00022, partly present):
1) Phosphoenolpyruvate + D-Erythrose 4-phosphate <=> 2-Dehydro-3-deoxy-D-arabino-heptonate 7-phosphate. Reaction R01826. No gene is listed for this step.
2) 2-Dehydro-3-deoxy-D-arabino-heptonate 7-phosphate <=> 3-Dehydroquinate. 2-Dehydro-3-deoxy-D-arabino-heptonate 7-phosphate <=> 3-Dehydroquinate + Orthophosphate (R03083, EC 4.2.3.4). Catalysed by 3-dehydroquinate synthase: aroB (LL667_10955).
3) 3-Dehydroquinate <=> 3-Dehydroshikimate. 3-Dehydroquinate <=> 3-Dehydroshikimate + H2O (R03084, EC 4.2.1.10). Catalysed by 3-dehydroquinate dehydratase II: LL667_05335.
4) 3-Dehydroshikimate <=> Shikimate. Reaction R02413. No gene is listed for this step.
5) Shikimate <=> Shikimate 3-phosphate. ATP + Shikimate <=> ADP + Shikimate 3-phosphate (R02412, EC 2.7.1.71). Catalysed by shikimate kinase: LL667_09860.
6) Shikimate 3-phosphate <=> 5-O-(1-Carboxyvinyl)-3-phosphoshikimate. Phosphoenolpyruvate + Shikimate 3-phosphate <=> Orthophosphate + 5-O-(1-Carboxyvinyl)-3-phosphoshikimate (R03460, EC 2.5.1.19). Catalysed by 3-phosphoshikimate 1-carboxyvinyltransferase: LL667_05195.
7) 5-O-(1-Carboxyvinyl)-3-phosphoshikimate <=> Chorismate. 5-O-(1-Carboxyvinyl)-3-phosphoshikimate <=> Chorismate + Orthophosphate (R01714, EC 4.2.3.5). Catalysed by chorismate synthase: aroC (LL667_08715).

Pantothenate biosynthesis, valine/L-aspartate => pantothenate (module M00119, partly present):
1) L-Valine <=> 3-Methyl-2-oxobutanoic acid. L-Valine + 2-Oxoglutarate <=> 3-Methyl-2-oxobutanoic acid + L-Glutamate (R01214, EC 2.6.1.42). Catalysed by branched-chain amino acid aminotransferase: LL667_01005.
2) 3-Methyl-2-oxobutanoic acid <=> 2-Dehydropantoate. 5,10-Methylenetetrahydrofolate + 3-Methyl-2-oxobutanoic acid + H2O <=> Tetrahydrofolate + 2-Dehydropantoate (R01226, EC 2.1.2.11). Catalysed by 3-methyl-2-oxobutanoate hydroxymethyltransferase: panB (LL667_07770).
3) 2-Dehydropantoate <=> (R)-Pantoate. Reaction R02472. No gene is listed for this step.
4) New starting compound: L-Aspartate <=> beta-Alanine. L-Aspartate <=> beta-Alanine + CO2 (R00489, EC 4.1.1.11). Catalysed by aspartate 1-decarboxylase: LL667_03095.
5) (R)-Pantoate + beta-Alanine <=> Pantothenate. ATP + (R)-Pantoate + beta-Alanine <=> AMP + Diphosphate + Pantothenate (R02473, EC 6.3.2.1). Catalysed by pantoate--beta-alanine ligase: panC (LL667_09880).

C5 isoprenoid biosynthesis, mevalonate pathway (module M00095, partly present):
1) Acetyl-CoA <=> Acetoacetyl-CoA. 2 Acetyl-CoA <=> CoA + Acetoacetyl-CoA (R00238, EC 2.3.1.16, 2.3.1.9). Catalysed by acetyl-CoA C-acetyltransferase: LL667_11760; acetyl-CoA acyltransferase: LL667_11660.
2) Acetoacetyl-CoA + Acetyl-CoA <=> (S)-3-Hydroxy-3-methylglutaryl-CoA. Reaction R01978. No gene is listed for this step.
3) (S)-3-Hydroxy-3-methylglutaryl-CoA <=> (R)-Mevalonate. Reaction R02082. No gene is listed for this step.
4) (R)-Mevalonate <=> (R)-5-Phosphomevalonate. ATP + (R)-Mevalonate <=> ADP + (R)-5-Phosphomevalonate (R02245, EC 2.7.1.36). Catalysed by mevalonate kinase: LL667_11770.
5) (R)-5-Phosphomevalonate <=> (R)-5-Diphosphomevalonate. Reaction R03245. No gene is listed for this step.
6) (R)-5-Diphosphomevalonate <=> Isopentenyl diphosphate. ATP + (R)-5-Diphosphomevalonate <=> ADP + Orthophosphate + Isopentenyl diphosphate + CO2 (R01121, EC 4.1.1.33). Catalysed by diphosphomevalonate decarboxylase: LL667_09340.
7) Isopentenyl diphosphate <=> Dimethylallyl diphosphate (R01123, EC 5.3.3.2). Catalysed by isopentenyl-diphosphate Delta-isomerase: idi (LL667_10140).

Ornithine-ammonia cycle (module M00978, partly present):
1) Ammonia <=> L-Glutamine. ATP + L-Glutamate + Ammonia <=> ADP + Orthophosphate + L-Glutamine (R00253, EC 6.3.1.2). Catalysed by glutamine synthetase: LL667_07125.
2) L-Glutamine <=> Carbamoyl phosphate. 2 ATP + L-Glutamine + HCO3- + H2O <=> 2 ADP + Orthophosphate + L-Glutamate + Carbamoyl phosphate (R00575, EC 6.3.5.5). Catalysed by carbamoyl-phosphate synthase large subunit: carB (LL667_11990); carbamoyl-phosphate synthase small subunit: carA (LL667_11985).
3) Carbamoyl phosphate <=> L-Citrulline. Reaction R01398. No gene is listed for this step.
4) L-Citrulline <=> N-(L-Arginino)succinate. ATP + L-Citrulline + L-Aspartate <=> AMP + Diphosphate + N-(L-Arginino)succinate (R01954, EC 6.3.4.5). Catalysed by argininosuccinate synthase: argG (LL667_11265).
5) N-(L-Arginino)succinate <=> L-Arginine. N-(L-Arginino)succinate <=> Fumarate + L-Arginine (R01086, EC 4.3.2.1). Catalysed by argininosuccinate lyase: argH (LL667_11295).
6) L-Arginine <=> CO2 + Ammonia. Reaction R13308. No gene is listed for this step.

Phenylalanine biosynthesis, chorismate => phenylpyruvate => phenylalanine (module M00024, partly present):
1) Chorismate <=> Prephenate (R01715, EC 5.4.99.5). Catalysed by chorismate mutase: LL667_01055.
2) Prephenate <=> Phenylpyruvate. Prephenate <=> Phenylpyruvate + H2O + CO2 (R01373, EC 4.2.1.51). Catalysed by prephenate dehydratase: pheA (LL667_10185).
3) Phenylpyruvate <=> L-Phenylalanine. L-Phenylalanine + 2-Oxoglutarate <=> Phenylpyruvate + L-Glutamate (R00694, EC 2.6.1.1, 2.6.1.9). Catalysed by aspartate aminotransferase: LL667_00970, LL667_01335, LL667_04320; histidinol-phosphate aminotransferase: hisC.

Trehalose biosynthesis, D-glucose-1P => trehalose (module M00565, partly present):
1) D-Glucose 1-phosphate <=> ADP-glucose. ATP + D-Glucose 1-phosphate <=> Diphosphate + ADP-glucose (R00948, EC 2.7.7.27). Catalysed by glucose-1-phosphate adenylyltransferase: LL667_10850.
2) ADP-glucose <=> Amylose. ADP-glucose + Amylose <=> ADP + Amylose (R02421, EC 2.4.1.21). Catalysed by starch synthase: LL667_09885, LL667_10495.
3) Amylose <=> Starch (R02110, EC 2.4.1.18). Catalysed by 1,4-alpha-glucan branching enzyme: glgB (LL667_10490).
4) Starch <=> Maltodextrin. Reaction R11261. No gene is listed for this step.
5) Maltodextrin <=> 1-alpha-D-[(1->4)-alpha-D-Glucosyl](n-1)-alpha-D-glucopyranoside. Reaction R01824. No gene is listed for this step.
6) 1-alpha-D-[(1->4)-alpha-D-Glucosyl](n-1)-alpha-D-glucopyranoside <=> alpha,alpha-Trehalose. Reaction R11256. No gene is listed for this step.

Zeaxanthin biosynthesis, lycopene => beta-carotene => zeaxanthin (module M01045, partly present):
1) Lycopene <=> gamma-Carotene. Reaction R05341. No gene is listed for this step.
2) gamma-Carotene <=> beta-Carotene. Reaction R03824. No gene is listed for this step.
3) beta-Carotene <=> beta-Cryptoxanthin. beta-Carotene + 2 Reduced ferredoxin + H+ + Oxygen <=> beta-Cryptoxanthin + 2 Oxidized ferredoxin + H2O (R07558, EC 1.14.15.24). Catalysed by beta-carotene 3-hydroxylase: LL667_01780.
4) beta-Cryptoxanthin <=> Zeaxanthin. beta-Cryptoxanthin + 2 Reduced ferredoxin + H+ + Oxygen <=> Zeaxanthin + 2 Oxidized ferredoxin + H2O (R07559, EC 1.14.15.24). Catalysed by beta-carotene 3-hydroxylase: LL667_01780.

Further reactions:
* 3-Oxo-OPC8-CoA <=> OPC6-CoA. OPC6-CoA + Acetyl-CoA <=> CoA + 3-Oxo-OPC8-CoA (R07891, EC 2.3.1.16). Catalysed by acetyl-CoA acyltransferase: LL667_11660.
* 3-Oxo-OPC6-CoA <=> OPC4-CoA. OPC4-CoA + Acetyl-CoA <=> CoA + 3-Oxo-OPC6-CoA (R07895, EC 2.3.1.16). Catalysed by acetyl-CoA acyltransferase: LL667_11660.
* 3-Oxo-OPC4-CoA <=> (+)-7-Isojasmonic acid CoA. (+)-7-Isojasmonic acid CoA + Acetyl-CoA <=> CoA + 3-Oxo-OPC4-CoA (R07899, EC 2.3.1.16). Catalysed by acetyl-CoA acyltransferase: LL667_11660.
* (S)-3-Hydroxy-3-methylglutaryl-CoA <=> (R)-Mevalonate. (R)-Mevalonate + CoA + 2 NAD+ <=> (S)-3-Hydroxy-3-methylglutaryl-CoA + 2 NADH + 2 H+ (R02081, EC 1.1.1.88). Catalysed by hydroxymethylglutaryl-CoA reductase: LL667_08365.
* (S)-3-Methyl-2-oxopentanoic acid <=> L-Isoleucine. L-Isoleucine + 2-Oxoglutarate <=> (S)-3-Methyl-2-oxopentanoic acid + L-Glutamate (R02199, EC 2.6.1.42). Catalysed by branched-chain amino acid aminotransferase: LL667_01005.
* Hydrogen peroxide <=> Oxygen. 2 Hydrogen peroxide <=> Oxygen + 2 H2O (R00009, EC 1.11.1.6). Catalysed by catalase: LL667_03850, LL667_07880, LL667_10005.
* Glycine <=> L-Serine. 5,10-Methylenetetrahydrofolate + Glycine + H2O <=> Tetrahydrofolate + L-Serine (R00945, EC 2.1.2.1). Catalysed by glycine hydroxymethyltransferase: LL667_08880.
* Glycine <=> Ammonia. Glycine + Tetrahydrofolate + NAD+ <=> 5,10-Methylenetetrahydrofolate + Ammonia + CO2 + NADH + H+ (R01221, EC 1.4.1.27). Catalysed by glycine cleavage system P protein (glycine dehydrogenase): gcvP (LL667_11855); dihydrolipoyl dehydrogenase: lpdA (LL667_02215), lpdA (LL667_12075); glycine cleavage system T protein (aminomethyltransferase): gcvT (LL667_10135); glycine cleavage system H protein: gcvH (LL667_03805).
* 2-Methoxy-6-all-trans-polyprenyl-1,4-benzoquinol <=> 5-Methoxy-2-methyl-3-(all-trans-polyprenyl)benzene-1,4-diol. S-Adenosyl-L-methionine + 2-Methoxy-6-all-trans-polyprenyl-1,4-benzoquinol <=> S-Adenosyl-L-homocysteine + 5-Methoxy-2-methyl-3-(all-trans-polyprenyl)benzene-1,4-diol (R09737, EC 2.1.1.201). Catalysed by demethylmenaquinone methyltransferase / 2-methoxy-6-polyprenyl-1,4-benzoquinol methylase: ubiE.
* 3,4-Dihydroxy-L-phenylalanine <=> 4,5-seco-Dopa. 3,4-Dihydroxy-L-phenylalanine + Oxygen <=> 4,5-seco-Dopa (R08836, EC 1.13.11.-). Catalysed by 4,5-DOPA dioxygenase extradiol: ygiD (LL667_03740).
* D-Fructose 6-phosphate <=> D-Mannose 6-phosphate. D-Mannose 6-phosphate <=> D-Fructose 6-phosphate (R00772, EC 5.3.1.8). Catalysed by mannose-6-phosphate isomerase: LL667_04155, LL667_09080.
* D-Mannose 6-phosphate <=> D-Mannose 1-phosphate (R01818, EC 5.4.2.8). Catalysed by phosphomannomutase: glmM (LL667_06740).
* D-Mannose 1-phosphate <=> GDP-mannose. GTP + D-Mannose 1-phosphate <=> Diphosphate + GDP-mannose (R00885, EC 2.7.7.13). Catalysed by mannose-1-phosphate guanylyltransferase: LL667_06705.
* Anthraniloyl-CoA <=> 2-Methylquinolin-4-ol. Anthraniloyl-CoA + 2 Malonyl-CoA <=> 2-Methylquinolin-4-ol + 3 CO2 + 3 CoA (R12049, EC 2.3.1.-). Catalysed by acyl carrier protein: LL667_08305.
* Indoleglycerol phosphate <=> Indole. Indoleglycerol phosphate <=> Indole + D-Glyceraldehyde 3-phosphate (R02340, EC 4.2.1.20). Catalysed by tryptophan synthase alpha chain: trpA; tryptophan synthase beta chain: trpB.
* L-Methionine <=> S-Adenosyl-L-methionine. Orthophosphate + Diphosphate + S-Adenosyl-L-methionine <=> ATP + L-Methionine + H2O (R00177, EC 2.5.1.6). Catalysed by S-adenosylmethionine synthetase: metK (LL667_07890).
